AGORA 1.03 Escherichia sp. 4_1_40B: Transport, extracellular (part 2 of 2)
Organism: Escherichia sp. 4_1_40B
237 reactions and 233 genes.

117. Glycyl-L-proline transport via ABC system (GLYPROabc)
   ATP [cytosol] + Glycylproline [extracellular space] + H2O [cytosol] → ADP [cytosol] + Glycylproline [cytosol] + H+ [cytosol] + phosphate [cytosol]
   Genes: 457401.3.peg.1688 or 457401.3.peg.1970 or 457401.3.peg.2220 or 457401.3.peg.4149 or 457401.3.peg.552 or (457401.3.peg.801 and 457401.3.peg.802 and 457401.3.peg.803 and 457401.3.peg.805)

118. Glycyl-L-tyrosine transport via ABC system (GLYTYRabc)
   ATP [cytosol] + Glycyl-L-tyrosine [extracellular space] + H2O [cytosol] → ADP [cytosol] + Glycyl-L-tyrosine [cytosol] + H+ [cytosol] + phosphate [cytosol]
   Genes: 457401.3.peg.1688 or 457401.3.peg.1970 or 457401.3.peg.2220 or 457401.3.peg.4149 or 457401.3.peg.552 or (457401.3.peg.801 and 457401.3.peg.802 and 457401.3.peg.803 and 457401.3.peg.805)

119. Glycine Reversible Transport via Proton Symport (GLYt2r)
   Glycine [extracellular space] + H+ [extracellular space] ⇌ Glycine [cytosol] + H+ [cytosol]
   Genes: 457401.3.peg.254 or 457401.3.peg.3511 or 457401.3.peg.3866

120. Guanosine Transport in via Proton Symport Reversible (GSNt2r)
   Guanosine [extracellular space] + H+ [extracellular space] ⇌ Guanosine [cytosol] + H+ [cytosol]
   Genes: 457401.3.peg.2571

121. H2O Transport via Diffusion (H2Ot)
   H2O [extracellular space] ⇌ H2O [cytosol]

122. h2s transport (diffusion) (H2St)
   Hydrogen sulfide [extracellular space] ⇌ Hydrogen sulfide [cytosol]

123. hydrogen transport (H2td)
   Hydrogen [cytosol] ⇌ Hydrogen [extracellular space]

124. Hexadecanoate transport via proton symport (HDCAt2)
   H+ [extracellular space] + Hexadecanoate (n-C16:0) [extracellular space] → H+ [cytosol] + Hexadecanoate (n-C16:0) [cytosol]
   Genes: 457401.3.peg.1531

125. Fatty Acid Transport via Diffusion (HDCAtr)
   Hexadecanoate (n-C16:0) [extracellular space] ⇌ Hexadecanoate (n-C16:0) [cytosol]

126. hexanesulfonate transport via ABC system (HEXSabc)
   ATP [cytosol] + H2O [cytosol] + hexanesulfonate [extracellular space] → ADP [cytosol] + H+ [cytosol] + hexanesulfonate [cytosol] + phosphate [cytosol]
   Genes: 457401.3.peg.1258 and 457401.3.peg.1260 and 457401.3.peg.1261

127. Mercury (Hg+2) ABC transporter (HG2abc)
   ATP [cytosol] + H2O [cytosol] + Hg2+ [cytosol] → ADP [cytosol] + H+ [cytosol] + Hg2+ [extracellular space] + phosphate [cytosol]
   Genes: 457401.3.peg.2179 or 457401.3.peg.4234

128. L-histidine transport via ABC system (HISabc), EC 3.6.3.21
   ATP [cytosol] + H2O [cytosol] + L-histidine [extracellular space] → ADP [cytosol] + H+ [cytosol] + L-histidine [cytosol] + phosphate [cytosol]
   Genes: 457401.3.peg.1566 and 457401.3.peg.1567 and 457401.3.peg.1568 and 457401.3.peg.1569

129. 3- (3-Hydroxyphenyl)Propionate Transport via Proton Symport, Reversible into Caco 2 Cells (HPPPNte)
   3-(3-hydroxy-phenyl)propionate [extracellular space] + H+ [extracellular space] ⇌ 3-(3-hydroxy-phenyl)propionate [cytosol] + H+ [cytosol]

130. Hypoxanthine transport irreversible (HYXNti)
   Hypoxanthine [extracellular space] → Hypoxanthine [cytosol]
   Genes: 457401.3.peg.2656 or 457401.3.peg.3973 or 457401.3.peg.4024

131. L-isoleucine transport via ABC system (ILEabc)
   ATP [cytosol] + H2O [cytosol] + L-isoleucine [extracellular space] → ADP [cytosol] + H+ [cytosol] + L-isoleucine [cytosol] + phosphate [cytosol]
   Genes: 457401.3.peg.4243 and 457401.3.peg.4247 and 457401.3.peg.4248 and 457401.3.peg.4249 and 457401.3.peg.4250

132. L-isoleucine reversible transport via proton symport (ILEt2r)
   H+ [extracellular space] + L-isoleucine [extracellular space] ⇌ H+ [cytosol] + L-isoleucine [cytosol]
   Genes: 457401.3.peg.2266

133. Indole transport via proton symport, reversible (INDOLEt2r)
   H+ [extracellular space] + Indole [extracellular space] ⇌ H+ [cytosol] + Indole [cytosol]

134. Inosine Transport in via Proton Symport, Reversible (INSt2)
   H+ [extracellular space] + Inosine [extracellular space] ⇌ H+ [cytosol] + Inosine [cytosol]
   Genes: 457401.3.peg.1470 or 457401.3.peg.2571

135. isethionate transport via ABC system (ISETACabc)
   ATP [cytosol] + H2O [cytosol] + Isethionic acid [extracellular space] → ADP [cytosol] + H+ [cytosol] + Isethionic acid [cytosol] + phosphate [cytosol]
   Genes: 457401.3.peg.1258 and 457401.3.peg.1260 and 457401.3.peg.1261

136. Lactose transport via proton symport (LCTSt)
   H+ [extracellular space] + Lactose [extracellular space] ⇌ H+ [cytosol] + Lactose [cytosol]
   Genes: 457401.3.peg.2323

137. L-cysteate transport via ABC system (LCYSTabc)
   L-cysteate(1-) [extracellular space] + ATP [cytosol] + H2O [cytosol] → L-cysteate(1-) [cytosol] + ADP [cytosol] + H+ [cytosol] + phosphate [cytosol]
   Genes: 457401.3.peg.1258 and 457401.3.peg.1260 and 457401.3.peg.1261

138. L-leucine transport via ABC system (LEUabc)
   ATP [cytosol] + H2O [cytosol] + L-leucine [extracellular space] → ADP [cytosol] + H+ [cytosol] + L-leucine [cytosol] + phosphate [cytosol]
   Genes: 457401.3.peg.4243 and 457401.3.peg.4246 and 457401.3.peg.4247 and 457401.3.peg.4248 and 457401.3.peg.4249 and 457401.3.peg.4250

139. L-leucine reversible transport via proton symport (LEUt2r)
   H+ [extracellular space] + L-leucine [extracellular space] ⇌ H+ [cytosol] + L-leucine [cytosol]
   Genes: 457401.3.peg.2266

140. L-Lactate Reversible Transport via Proton Symport (L_LACt2r)
   H+ [extracellular space] + (S)-lactate [extracellular space] ⇌ H+ [cytosol] + (S)-lactate [cytosol]
   Genes: 457401.3.peg.4088

141. na1[c]/malate symporter (MALNAt)
   (S)-malate(2-) [extracellular space] + Sodium [extracellular space] ⇌ (S)-malate(2-) [cytosol] + Sodium [cytosol]
   Genes: 457401.3.peg.1751

142. maltohexaose transport via ABC system (MALTHXabc)
   ATP [cytosol] + H2O [cytosol] + Maltohexaose [extracellular space] → ADP [cytosol] + H+ [cytosol] + Maltohexaose [cytosol] + phosphate [cytosol]
   Genes: (457401.3.peg.3301 and 457401.3.peg.3302 and 457401.3.peg.3303 and 457401.3.peg.3305 and 457401.3.peg.3306) or 457401.3.peg.3967

143. Maltotriose transport via ABC system (MALTTRabc), EC 3.6.3
   ATP [cytosol] + H2O [cytosol] + maltotriose [extracellular space] → ADP [cytosol] + H+ [cytosol] + maltotriose [cytosol] + phosphate [cytosol]
   Genes: (457401.3.peg.3301 and 457401.3.peg.3302 and 457401.3.peg.3303 and 457401.3.peg.3305 and 457401.3.peg.3306) or 457401.3.peg.3967

144. maltose transport via ABC system (MALTabc), EC 3.6.3.19
   ATP [cytosol] + H2O [cytosol] + Maltose [extracellular space] → ADP [cytosol] + H+ [cytosol] + Maltose [cytosol] + phosphate [cytosol]
   Genes: (457401.3.peg.3301 and 457401.3.peg.3302 and 457401.3.peg.3303 and 457401.3.peg.3305 and 457401.3.peg.3306) or 457401.3.peg.3967 or 457401.3.peg.693

145. maltose transport via PEP:Pyr PTS (MALTpts)
   Maltose [extracellular space] + Phosphoenolpyruvate [cytosol] → Maltose 6-phosphate [cytosol] + pyruvate [cytosol]
   Genes: (457401.3.peg.1479 and 457401.3.peg.2555) or (457401.3.peg.1479 and 457401.3.peg.4005) or (457401.3.peg.1479 and 457401.3.peg.441) or (457401.3.peg.2555 and 457401.3.peg.4445) or (457401.3.peg.2555 and 457401.3.peg.979) or (457401.3.peg.3306 and 457401.3.peg.3967) or (457401.3.peg.4005 and 457401.3.peg.4445) or (457401.3.peg.4005 and 457401.3.peg.979) or (457401.3.peg.441 and 457401.3.peg.4445) or (457401.3.peg.441 and 457401.3.peg.979)

146. L malate transport in via proton symport (MALt2)
   H+ [extracellular space] + (S)-malate(2-) [extracellular space] → H+ [cytosol] + (S)-malate(2-) [cytosol]
   Genes: 457401.3.peg.1751

147. Mannose-6-phosphate transport via phosphate antiport (MAN6Pt6_2)
   D-Mannose 6-phosphate [extracellular space] + 2 phosphate [cytosol] → D-Mannose 6-phosphate [cytosol] + 2 phosphate [extracellular space]
   Genes: 457401.3.peg.4022

148. mannotriose transport via ABC transporter (MANTRabc)
   ATP [cytosol] + H2O [cytosol] + mannotriose (beta-1,4) [extracellular space] → ADP [cytosol] + H+ [cytosol] + mannotriose (beta-1,4) [cytosol] + phosphate [cytosol]

149. D-mannose transport via PEP:Pyr PTS (MANpts)
   D-Mannose [extracellular space] + Phosphoenolpyruvate [cytosol] → D-Mannose 6-phosphate [cytosol] + pyruvate [cytosol]
   Genes: (457401.3.peg.1479 and 457401.3.peg.236 and 457401.3.peg.237) or (457401.3.peg.235 and 457401.3.peg.236 and 457401.3.peg.237 and 457401.3.peg.979) or (457401.3.peg.236 and 457401.3.peg.237 and 457401.3.peg.4445)

150. Melibiose transport in via symport, reversible (MELIBt2r)
   H+ [extracellular space] + Melibiose [extracellular space] ⇌ H+ [cytosol] + Melibiose [cytosol]
   Genes: 457401.3.peg.3719

151. L-methionyl-L-alanine transport via ABC system (METALAabc)
   ATP [cytosol] + H2O [cytosol] + L-methionyl-L-alanine [extracellular space] → ADP [cytosol] + H+ [cytosol] + L-methionyl-L-alanine [cytosol] + phosphate [cytosol]
   Genes: 457401.3.peg.1688 or 457401.3.peg.1970 or 457401.3.peg.2220 or 457401.3.peg.4149 or 457401.3.peg.552 or (457401.3.peg.801 and 457401.3.peg.802 and 457401.3.peg.803 and 457401.3.peg.805)

152. D-methionine transport via ABC system (METDabc)
   ATP [cytosol] + H2O [cytosol] + D-Methionine [extracellular space] → ADP [cytosol] + H+ [cytosol] + D-Methionine [cytosol] + phosphate [cytosol]
   Genes: (457401.3.peg.3703 and 457401.3.peg.3704) or (457401.3.peg.3704 and 457401.3.peg.4029)

153. L-methionine S-oxide transport via ABC system (METSOX1abc)
   ATP [cytosol] + H2O [cytosol] + L-Methionine Sulfoxide [extracellular space] → ADP [cytosol] + H+ [cytosol] + L-Methionine Sulfoxide [cytosol] + phosphate [cytosol]
   Genes: (457401.3.peg.3703 and 457401.3.peg.3704) or (457401.3.peg.3704 and 457401.3.peg.4029)

154. L-methionine-S-oxide reductase, reversible (METSOXR1r)
   L-Methionine Sulfoxide + Reduced thioredoxin ⇌ H2O + L-methionine + Oxidized thioredoxin  (cytosol)
   Genes: 457401.3.peg.3877

155. L-methionine R-oxide transport via ABC system (METSOX2abc)
   ATP [cytosol] + H2O [cytosol] + L-methionine-R-sulfoxide [extracellular space] → ADP [cytosol] + H+ [cytosol] + L-methionine-R-sulfoxide [cytosol] + phosphate [cytosol]
   Genes: (457401.3.peg.3703 and 457401.3.peg.3704) or (457401.3.peg.3704 and 457401.3.peg.4029)

156. L-methionine transport via ABC system (METabc)
   ATP [cytosol] + H2O [cytosol] + L-methionine [extracellular space] → ADP [cytosol] + H+ [cytosol] + L-methionine [cytosol] + phosphate [cytosol]
   Genes: (457401.3.peg.3703 and 457401.3.peg.3704) or (457401.3.peg.3704 and 457401.3.peg.4029)

157. mannitol transport via PEP:Pyr PTS (MNLpts)
   D-Mannitol [extracellular space] + Phosphoenolpyruvate [cytosol] → D-Mannitol 1-phosphate [cytosol] + pyruvate [cytosol]
   Genes: (457401.3.peg.1479 and 457401.3.peg.4093) or (457401.3.peg.4093 and 457401.3.peg.4445) or (457401.3.peg.4093 and 457401.3.peg.979)

158. manganese transport in via proton symport (MNt2)
   H+ [extracellular space] + Mn2+ [extracellular space] → H+ [cytosol] + Mn2+ [cytosol]
   Genes: 457401.3.peg.1471

159. MOPS transport via ABC system (MOPSabc)
   ATP [cytosol] + H2O [cytosol] + 3-(n-Morpholino)Propanesulfonic Acid [extracellular space] → ADP [cytosol] + H+ [cytosol] + 3-(n-Morpholino)Propanesulfonic Acid [cytosol] + phosphate [cytosol]
   Genes: 457401.3.peg.1258 and 457401.3.peg.1260 and 457401.3.peg.1261

160. methanesulfonate transport via ABC system (periplasm) (MSO3abc)
   ATP [cytosol] + H2O [cytosol] + methanesulfonate [extracellular space] → ADP [cytosol] + H+ [cytosol] + methanesulfonate [cytosol] + phosphate [cytosol]
   Genes: 457401.3.peg.1258 and 457401.3.peg.1260 and 457401.3.peg.1261

161. Nicotinic acid transport by proton symport reversible (NACt2r)
   H+ [cytosol] + Nicotinate [cytosol] ⇌ H+ [extracellular space] + Nicotinate [extracellular space]

162. sodium transport out via proton antiport (NAt3)
   H+ [extracellular space] + Sodium [cytosol] → H+ [cytosol] + Sodium [extracellular space]
   Genes: 457401.3.peg.3520

163. Transport of Ammonium ion (NH4tb)
   Ammonium [extracellular space] ⇌ Ammonium [cytosol]
   Genes: 457401.3.peg.2213

164. NMN permease (NMNP)
   NMN [extracellular space] → NMN [cytosol]
   Genes: 457401.3.peg.1770

165. nitrate transport in via proton symport (NO3t2)
   H+ [extracellular space] + Nitrate [extracellular space] → H+ [cytosol] + Nitrate [cytosol]
   Genes: 457401.3.peg.571 or 457401.3.peg.822

166. O2 Transport (Diffusion) (O2t)
   O2 [extracellular space] ⇌ O2 [cytosol]

167. Octadecanoate transport via proton symport (OCDCAt2)
   H+ [extracellular space] + octadecanoate (n-C18:0) [extracellular space] → H+ [cytosol] + octadecanoate (n-C18:0) [cytosol]
   Genes: 457401.3.peg.1531

168. Fatty Acid Transport via Diffusion (OCDCAtr)
   octadecanoate (n-C18:0) [extracellular space] ⇌ octadecanoate (n-C18:0) [cytosol]

169. Lead (Pb+2) ABC transporter (PBt)
   ATP [cytosol] + H2O [cytosol] + Lead [cytosol] → ADP [cytosol] + H+ [cytosol] + Lead [extracellular space] + phosphate [cytosol]
   Genes: 457401.3.peg.2179 or 457401.3.peg.4234

170. L-phenylalanine reversible transport via proton symport (PHEt2r)
   H+ [extracellular space] + L-phenylalanine [extracellular space] ⇌ H+ [cytosol] + L-phenylalanine [cytosol]
   Genes: 457401.3.peg.1933 and 457401.3.peg.3613

171. phosphate transport via ABC system (PIabc), EC 3.6.3.27
   ATP [cytosol] + H2O [cytosol] + phosphate [extracellular space] → ADP [cytosol] + H+ [cytosol] + 2 phosphate [cytosol]
   Genes: 457401.3.peg.3958 and 457401.3.peg.3959 and 457401.3.peg.3960 and 457401.3.peg.3961

172. Transport of Orthophosphate (PIt6b)
   H+ [extracellular space] + phosphate [extracellular space] ⇌ H+ [cytosol] + phosphate [cytosol]
   Genes: 457401.3.peg.3200 or 457401.3.peg.4210

173. PIt7ir
   3 Sodium [extracellular space] + phosphate [extracellular space] → 3 Sodium [cytosol] + phosphate [cytosol]
   Genes: 457401.3.peg.3287

174. Pantothenate sodium symporter (PNTOt4)
   Sodium [extracellular space] + (R)-Pantothenate [extracellular space] → Sodium [cytosol] + (R)-Pantothenate [cytosol]
   Genes: 457401.3.peg.2530

175. Diphosphate export via proton symport (PPIt2e)
   H+ [cytosol] + Diphosphate [cytosol] → H+ [extracellular space] + Diphosphate [extracellular space]
   Genes: 457401.3.peg.3200 or 457401.3.peg.4210

176. 3-phenylpropionate transport via proton symport, reversible (PPPNt2r)
   H+ [extracellular space] + Phenylpropanoate [extracellular space] ⇌ H+ [cytosol] + Phenylpropanoate [cytosol]
   Genes: 457401.3.peg.858

177. Putrescine-ABC transport (PTRCabc), EC 3.6.3.31
   ATP [cytosol] + H2O [cytosol] + Putrescine [extracellular space] → ADP [cytosol] + H+ [cytosol] + phosphate [cytosol] + Putrescine [cytosol]
   Genes: (457401.3.peg.1064 and 457401.3.peg.1065 and 457401.3.peg.1066 and 457401.3.peg.1067 and 457401.3.peg.1424 and 457401.3.peg.1425 and 457401.3.peg.1426) or (457401.3.peg.1424 and 457401.3.peg.1425 and 457401.3.peg.1426 and 457401.3.peg.599 and 457401.3.peg.600 and 457401.3.peg.601 and 457401.3.peg.602)

178. putrescine transport in via proton symport (PTRCt2)
   H+ [extracellular space] + Putrescine [extracellular space] → H+ [cytosol] + Putrescine [cytosol]
   Genes: 457401.3.peg.1821

179. Transport of Pyridoxamine via Diffusion (PYDAMtr)
   Pyridoxamine [extracellular space] ⇌ Pyridoxamine [cytosol]
   Genes: 457401.3.peg.425 or 457401.3.peg.977

180. Transport of Pyridoxine via Diffusion (PYDXNtr)
   Pyridoxine [extracellular space] ⇌ Pyridoxine [cytosol]
   Genes: 457401.3.peg.425 or 457401.3.peg.977

181. Transport of Pyridoxal (PYDXtr)
   Pyridoxal [extracellular space] ⇌ Pyridoxal [cytosol]
   Genes: 457401.3.peg.425 or 457401.3.peg.977

182. L-rhamnose transport via proton symport (RMNt2)
   H+ [extracellular space] + L-Rhamnose [extracellular space] ⇌ H+ [cytosol] + L-Rhamnose [cytosol]
   Genes: 457401.3.peg.4491

183. salicin transport via PEP:Pyr PTS (SALCpts)
   Phosphoenolpyruvate [cytosol] + Salicin [extracellular space] → pyruvate [cytosol] + Salicin 6-phosphate [cytosol]
   Genes: (457401.3.peg.1479 and 457401.3.peg.3965) or (457401.3.peg.3965 and 457401.3.peg.4445) or (457401.3.peg.3965 and 457401.3.peg.979)

184. D sorbitol transport via PEPPyr PTS (SBTpts)
   Phosphoenolpyruvate [cytosol] + D-glucitol [extracellular space] → pyruvate [cytosol] + D-Sorbitol 6-phosphate [cytosol]
   Genes: (457401.3.peg.1479 and 457401.3.peg.2841 and 457401.3.peg.2842 and 457401.3.peg.2843) or (457401.3.peg.2841 and 457401.3.peg.2842 and 457401.3.peg.2843 and 457401.3.peg.4445) or (457401.3.peg.2841 and 457401.3.peg.2842 and 457401.3.peg.2843 and 457401.3.peg.979)

185. L-serine reversible transport via proton symport (SERt2r)
   H+ [extracellular space] + L-serine [extracellular space] ⇌ H+ [cytosol] + L-serine [cytosol]
   Genes: 457401.3.peg.2703 or 457401.3.peg.2750 or 457401.3.peg.3078 or 457401.3.peg.3866 or 457401.3.peg.4155

186. spermidine transport via ABC system (SPMDabc), EC 3.6.3.31
   ATP [cytosol] + H2O [cytosol] + Spermidine [extracellular space] → ADP [cytosol] + H+ [cytosol] + phosphate [cytosol] + Spermidine [cytosol]
   Genes: (457401.3.peg.1064 and 457401.3.peg.1065 and 457401.3.peg.1066 and 457401.3.peg.1067 and 457401.3.peg.1424 and 457401.3.peg.1425 and 457401.3.peg.1426) or (457401.3.peg.1424 and 457401.3.peg.1425 and 457401.3.peg.1426 and 457401.3.peg.599 and 457401.3.peg.600 and 457401.3.peg.601 and 457401.3.peg.602)

187. sucrose transport via PEP:Pyr PTS (SUCpts)
   Phosphoenolpyruvate [cytosol] + Sucrose [extracellular space] → pyruvate [cytosol] + Sucrose 6-phosphate [cytosol]
   Genes: (457401.3.peg.1479 and 457401.3.peg.965) or (457401.3.peg.4445 and 457401.3.peg.965) or (457401.3.peg.965 and 457401.3.peg.979)

188. sulfoacetate transport via ABC system (SULFACabc)
   ATP [cytosol] + H2O [cytosol] + sulfoacetate [extracellular space] → ADP [cytosol] + H+ [cytosol] + phosphate [cytosol] + sulfoacetate [cytosol]
   Genes: 457401.3.peg.1258 and 457401.3.peg.1260 and 457401.3.peg.1261

189. taurine transport via ABC system (TAURabc), EC 3.6.3.36
   ATP [cytosol] + H2O [cytosol] + Taurine [extracellular space] → ADP [cytosol] + H+ [cytosol] + phosphate [cytosol] + Taurine [cytosol]
   Genes: (457401.3.peg.1258 and 457401.3.peg.1260 and 457401.3.peg.1261) or (457401.3.peg.2302 and 457401.3.peg.2303 and 457401.3.peg.2304)

190. Thymidine Transport in via Proton Symport Reversible (THMDt2r)
   H+ [extracellular space] + Thymidine [extracellular space] ⇌ H+ [cytosol] + Thymidine [cytosol]
   Genes: 457401.3.peg.1470 or 457401.3.peg.2571

191. Thymidine Transport in via Sodium Symport (THMDt4)
   Sodium [extracellular space] + Thymidine [extracellular space] → Sodium [cytosol] + Thymidine [cytosol]
   Genes: 457401.3.peg.1991

192. thiamine transport via ABC system (THMabc)
   ATP [cytosol] + H2O [cytosol] + Thiamin [extracellular space] → ADP [cytosol] + H+ [cytosol] + phosphate [cytosol] + Thiamin [cytosol]
   Genes: 457401.3.peg.3568 and 457401.3.peg.3569 and 457401.3.peg.3570

193. L-threonine reversible transport via proton symport (THRt2r)
   H+ [extracellular space] + L-threonine [extracellular space] ⇌ H+ [cytosol] + L-threonine [cytosol]
   Genes: 457401.3.peg.3073

194. trehalose transport via PEP:Pyr PTS (TREpts), EC 2.7.1.69
   Phosphoenolpyruvate [cytosol] + Trehalose [extracellular space] → pyruvate [cytosol] + alpha,alpha-Trehalose 6-phosphate [cytosol]
   Genes: (457401.3.peg.1479 and 457401.3.peg.3897) or (457401.3.peg.3897 and 457401.3.peg.4445) or (457401.3.peg.3897 and 457401.3.peg.979)

195. L-tryptophan reversible transport via proton symport (TRPt2r)
   H+ [extracellular space] + L-tryptophan [extracellular space] ⇌ H+ [cytosol] + L-tryptophan [cytosol]
   Genes: 457401.3.peg.3024 or 457401.3.peg.3613 or 457401.3.peg.3978

196. thiosulfate transport via ABC system (TSULabc), EC 3.6.3.25
   ATP [cytosol] + H2O [cytosol] + thiosulfate(2-) [extracellular space] → ADP [cytosol] + H+ [cytosol] + phosphate [cytosol] + thiosulfate(2-) [cytosol]
   Genes: 457401.3.peg.969 and 457401.3.peg.972

197. Tetradecanoate transport via proton symport (TTDCAt2)
   H+ [extracellular space] + tetradecanoate (n-C14:0) [extracellular space] → H+ [cytosol] + tetradecanoate (n-C14:0) [cytosol]
   Genes: 457401.3.peg.1531

198. Tetradecanoate (Transport) (TTDCAtr)
   tetradecanoate (n-C14:0) [extracellular space] ⇌ tetradecanoate (n-C14:0) [cytosol]

199. Tyramine transport in via proton symport reversible (TYMt2r)
   H+ [extracellular space] + tyraminium [extracellular space] ⇌ H+ [cytosol] + tyraminium [cytosol]

200. L-tyrosine reversible transport via proton symport (TYRt2r)
   H+ [extracellular space] + L-tyrosine [extracellular space] ⇌ H+ [cytosol] + L-tyrosine [cytosol]
   Genes: 457401.3.peg.142 or 457401.3.peg.3613

201. uracil transport in via proton symport (URAt2)
   H+ [extracellular space] + uracil [extracellular space] → H+ [cytosol] + uracil [cytosol]
   Genes: 457401.3.peg.1187 or 457401.3.peg.903

202. Urea Transport via Facilitate Diffusion (UREAt)
   Urea [extracellular space] ⇌ Urea [cytosol]

203. uridine transport in via proton symport (URIt2)
   H+ [extracellular space] + Uridine [extracellular space] → H+ [cytosol] + Uridine [cytosol]
   Genes: 457401.3.peg.1470 or 457401.3.peg.2571

204. Uridine Transport in via Sodium Symport (URIt4)
   Sodium [extracellular space] + Uridine [extracellular space] → Sodium [cytosol] + Uridine [cytosol]
   Genes: 457401.3.peg.1991

205. L-valine transport via ABC system (VALabc)
   ATP [cytosol] + H2O [cytosol] + L-valine [extracellular space] → ADP [cytosol] + H+ [cytosol] + phosphate [cytosol] + L-valine [cytosol]
   Genes: 457401.3.peg.4243 and 457401.3.peg.4247 and 457401.3.peg.4248 and 457401.3.peg.4249 and 457401.3.peg.4250

206. L-valine reversible transport via proton symport (VALt2r)
   H+ [extracellular space] + L-valine [extracellular space] ⇌ H+ [cytosol] + L-valine [cytosol]
   Genes: 457401.3.peg.2266

207. xanthine transport in via proton symport (XANt2)
   H+ [extracellular space] + Xanthine [extracellular space] → H+ [cytosol] + Xanthine [cytosol]
   Genes: 457401.3.peg.2653 or 457401.3.peg.4036

208. Xanthosine transport via proton symport (periplasm) (XTSNt2r)
   H+ [extracellular space] + xanthosine [extracellular space] ⇌ H+ [cytosol] + xanthosine [cytosol]
   Genes: 457401.3.peg.990

209. D-xylose transport via ABC system (XYLabc)
   ATP [cytosol] + H2O [cytosol] + aldehydo-D-xylose [extracellular space] → ADP [cytosol] + H+ [cytosol] + phosphate [cytosol] + aldehydo-D-xylose [cytosol]
   Genes: 457401.3.peg.4124 and 457401.3.peg.4125 and 457401.3.peg.4126

210. D-Xylose Reversible Transport (XYLt)
   aldehydo-D-xylose [extracellular space] ⇌ aldehydo-D-xylose [cytosol]
   Genes: 457401.3.peg.2594 or 457401.3.peg.2707 or 457401.3.peg.3300 or 457401.3.peg.4033

211. zinc transport via ABC system (ZNabc), EC 3.6.3.5
   ATP [cytosol] + H2O [cytosol] + Zinc [extracellular space] → ADP [cytosol] + H+ [cytosol] + phosphate [cytosol] + Zinc [cytosol]
   Genes: 457401.3.peg.193 and 457401.3.peg.194 and 457401.3.peg.195

212. Major Facilitator (Mfs) Tcdb:2.A.18.6.3 (r1144)
   L-glutamate(1-) [extracellular space] + Sodium [extracellular space] → L-glutamate(1-) [cytosol] + Sodium [cytosol]
   Genes: 457401.3.peg.4037

213. Major Facilitator(MFS) TCDB:2.A.1.14.6 (r2137)
   Chloride [extracellular space] ⇌ Chloride [cytosol]
   Genes: 457401.3.peg.1473

214. Lysine/Cadaverine antiporter (CADVt)
   1,5-Diaminopentane [cytosol] + H+ [extracellular space] + L-lysinium(1+) [extracellular space] ⇌ 1,5-Diaminopentane [extracellular space] + H+ [cytosol] + L-lysinium(1+) [cytosol]
   Genes: 457401.3.peg.3732

215. L-lysine reversible transport via proton symport (LYSt2r)
   H+ [extracellular space] + L-lysinium(1+) [extracellular space] ⇌ H+ [cytosol] + L-lysinium(1+) [cytosol]
   Genes: 457401.3.peg.1996

216. L-lysine transport out via proton antiport (cytoplasm to extracellular) (LYSt3)
   H+ [extracellular space] + L-lysinium(1+) [cytosol] → H+ [cytosol] + L-lysinium(1+) [extracellular space]
   Genes: 457401.3.peg.10

217. L-lysine transport via ABC system (LYSabc), EC 3.6.3.21
   ATP [cytosol] + H2O [cytosol] + L-lysinium(1+) [extracellular space] → ADP [cytosol] + H+ [cytosol] + L-lysinium(1+) [cytosol] + phosphate [cytosol]
   Genes: 457401.3.peg.1565

218. Copper transport via ABC system (Cuabc), EC 3.6.3.4
   ATP [cytosol] + Cu2+ [extracellular space] + H2O [cytosol] → ADP [cytosol] + Cu2+ [cytosol] + H+ [cytosol] + phosphate [cytosol]
   Genes: 457401.3.peg.2179 or 457401.3.peg.4234

219. Copper export via ATPase (Cut1), EC 3.6.3, 3.6.3.4
   ATP [cytosol] + Cu2+ [cytosol] + H2O [cytosol] → ADP [cytosol] + Cu2+ [extracellular space] + H+ [cytosol] + phosphate [cytosol]
   Genes: 457401.3.peg.2179 or 457401.3.peg.4234

220. H+/K+ Gastric/Non-Gastric P-ATPase And ABC ATPase (HKt), EC 3.6.3.10, 3.6.3.12
   ATP [cytosol] + H2O [cytosol] + potassium [extracellular space] → ADP [cytosol] + H+ [extracellular space] + potassium [cytosol] + phosphate [cytosol]
   Genes: 457401.3.peg.1815 and 457401.3.peg.1816 and 457401.3.peg.1817

221. potassium transport via uniport reversible (facilitated diffusion) (Kt1r)
   potassium [extracellular space] ⇌ potassium [cytosol]
   Genes: 457401.3.peg.1710 or 457401.3.peg.2200

222. potassium proton antiporter irreversible (Kt3)
   H+ [extracellular space] + potassium [cytosol] → H+ [cytosol] + potassium [extracellular space]
   Genes: 457401.3.peg.4415 or 457401.3.peg.4631

223. magnesium transport via ABC system (MG2abc), EC 3.6.3.2
   ATP [cytosol] + H2O [cytosol] + magnesium [extracellular space] → ADP [cytosol] + H+ [cytosol] + magnesium [cytosol] + phosphate [cytosol]

224. magnesium transport in/out via permease (no H+) (MGt5)
   magnesium [cytosol] ⇌ magnesium [extracellular space]
   Genes: 457401.3.peg.4600

225. nitrite transport in via proton symport, irreversible (NO2t2)
   H+ [extracellular space] + Nitrite [extracellular space] → H+ [cytosol] + Nitrite [cytosol]
   Genes: 457401.3.peg.571 or 457401.3.peg.822

226. nitrate transport in via nitrite antiport (NO3t7)
   Nitrite [cytosol] + Nitrate [extracellular space] → Nitrite [extracellular space] + Nitrate [cytosol]
   Genes: ESBG_01458 or ESBG_01204

227. propionate transporter, irreversible (PPAt2)
   propionate [cytosol] → propionate [extracellular space]

228. propionate transport in via proton symport irreversible (PPAt2i)
   H+ [extracellular space] + propionate [extracellular space] → H+ [cytosol] + propionate [cytosol]

229. Propionate transport via proton symport reversible (PPAt2r)
   H+ [cytosol] + propionate [cytosol] ⇌ H+ [extracellular space] + propionate [extracellular space]

230. L-proline transport via ABC system (PROabc)
   ATP [cytosol] + H2O [cytosol] + L-proline [extracellular space] → ADP [cytosol] + H+ [cytosol] + phosphate [cytosol] + L-proline [cytosol]
   Genes: 457401.3.peg.2864 and 457401.3.peg.2866

231. L-Proline Reversible Transport via Proton Symport (PROt2r)
   H+ [extracellular space] + L-proline [extracellular space] ⇌ H+ [cytosol] + L-proline [cytosol]
   Genes: 457401.3.peg.3710

232. L-proline export via diffusion (PROte)
   L-proline [cytosol] → L-proline [extracellular space]
   Genes: 457401.3.peg.3710

233. Na+/Proline-L Symporter (PROt4)
   Sodium [extracellular space] + L-proline [extracellular space] → Sodium [cytosol] + L-proline [cytosol]
   Genes: 457401.3.peg.1176

234. D-ribose transport out via ABC system (RIBABCte)
   ATP [cytosol] + H2O [cytosol] + D-ribose [cytosol] → ADP [cytosol] + H+ [cytosol] + phosphate [cytosol] + D-ribose [extracellular space]
   Genes: 457401.3.peg.3934 and 457401.3.peg.3935 and 457401.3.peg.3936 and 457401.3.peg.3937

235. D-ribose transport via ABC system (RIBabc), EC 3.6.3.17
   ATP [cytosol] + H2O [cytosol] + D-ribose [extracellular space] → ADP [cytosol] + H+ [cytosol] + phosphate [cytosol] + D-ribose [cytosol]
   Genes: 457401.3.peg.3934 and 457401.3.peg.3935 and 457401.3.peg.3936 and 457401.3.peg.3937

236. sulfate transport in via proton symport (SO4t2)
   H+ [extracellular space] + sulfate [extracellular space] ⇌ H+ [cytosol] + sulfate [cytosol]

237. Active Transport (r1162)
   ATP [cytosol] + H2O [cytosol] + sulfate [cytosol] → ADP [cytosol] + H+ [cytosol] + phosphate [cytosol] + sulfate [extracellular space]
   Genes: (457401.3.peg.969 and 457401.3.peg.970 and 457401.3.peg.971 and 457401.3.peg.972) or 457401.3.peg.982